Biosynthesis of secondary metabolites - Propithecus coquereli (Coquerel's sifaka) (part 1 of 3)
KEGG pathway pcoq01110
Organism: Propithecus coquereli (Coquerel's sifaka) (Eukaryotes > Animals > Mammals > Primates)
Genes are placed on KEGG's reference pathway by orthology. The organism may not use every step.
Class: Pathway map

## Heme biosynthesis, animals and fungi, glycine => heme (module M00868, complete in this genome)
1) Glycine <=> 5-Aminolevulinate. Succinyl-CoA + Glycine <=> 5-Aminolevulinate + CoA + CO2 (R00830, EC 2.3.1.37). Catalysed by 5-aminolevulinate synthase: ALAS2 (105824253), ALAS1 (105825694).
2) 5-Aminolevulinate <=> Porphobilinogen. 2 5-Aminolevulinate <=> Porphobilinogen + 2 H2O (R00036, EC 4.2.1.24). Catalysed by porphobilinogen synthase: ALAD (105807735).
3) Porphobilinogen <=> Hydroxymethylbilane. 4 Porphobilinogen + H2O <=> Hydroxymethylbilane + 4 Ammonia (R00084, EC 2.5.1.61). Catalysed by hydroxymethylbilane synthase: HMBS (105819224).
4) Hydroxymethylbilane <=> Uroporphyrinogen III. Hydroxymethylbilane <=> Uroporphyrinogen III + H2O (R03165, EC 4.2.1.75). Catalysed by uroporphyrinogen-III synthase: UROS (105819160).
5) Uroporphyrinogen III <=> Coproporphyrinogen III. Uroporphyrinogen III <=> Coproporphyrinogen III + 4 CO2 (R03197, EC 4.1.1.37). Catalysed by uroporphyrinogen decarboxylase: UROD (105814115).
6) Coproporphyrinogen III <=> Protoporphyrinogen IX. Coproporphyrinogen III + Oxygen <=> Protoporphyrinogen IX + 2 CO2 + 2 H2O (R03220, EC 1.3.3.3). Catalysed by coproporphyrinogen III oxidase: CPOX (105817190).
7) Protoporphyrinogen IX <=> Protoporphyrin. Protoporphyrinogen IX + 3 Oxygen <=> Protoporphyrin + 3 Hydrogen peroxide (R03222, EC 1.3.3.4). Catalysed by protoporphyrinogen/coproporphyrinogen III oxidase: PPOX (105806436).
8) Protoporphyrin <=> Heme. Protoporphyrin + Fe2+ <=> Heme + 2 H+ (R00310, EC 4.98.1.1). Catalysed by protoporphyrin/coproporphyrin ferrochelatase: FECH (105816389).

## C5 isoprenoid biosynthesis, mevalonate pathway (module M00095, complete in this genome)
1) Acetyl-CoA <=> Acetoacetyl-CoA. 2 Acetyl-CoA <=> CoA + Acetoacetyl-CoA (R00238, EC 2.3.1.16, 2.3.1.9). Catalysed by acetyl-CoA C-acetyltransferase: ACAT2 (105812391), ACAT1 (105822278); acetyl-CoA acyltransferase 2: ACAA2 (105808881); acetyl-CoA acyltransferase: HADHB (105816867); acetyl-CoA acyltransferase 1: ACAA1 (105827598).
2) Acetoacetyl-CoA + Acetyl-CoA <=> (S)-3-Hydroxy-3-methylglutaryl-CoA. (S)-3-Hydroxy-3-methylglutaryl-CoA + CoA <=> Acetyl-CoA + H2O + Acetoacetyl-CoA (R01978, EC 2.3.3.10). Catalysed by hydroxymethylglutaryl-CoA synthase: HMGCS2 (105809615), HMGCS1 (105826764).
3) (S)-3-Hydroxy-3-methylglutaryl-CoA <=> (R)-Mevalonate. (R)-Mevalonate + CoA + 2 NADP+ <=> (S)-3-Hydroxy-3-methylglutaryl-CoA + 2 NADPH + 2 H+ (R02082, EC 1.1.1.34). Catalysed by hydroxymethylglutaryl-CoA reductase (NADPH): HMGCR (105826599).
4) (R)-Mevalonate <=> (R)-5-Phosphomevalonate. ATP + (R)-Mevalonate <=> ADP + (R)-5-Phosphomevalonate (R02245, EC 2.7.1.36). Catalysed by mevalonate kinase: MVK (105815083).
5) (R)-5-Phosphomevalonate <=> (R)-5-Diphosphomevalonate. ATP + (R)-5-Phosphomevalonate <=> ADP + (R)-5-Diphosphomevalonate (R03245, EC 2.7.4.2). Catalysed by phosphomevalonate kinase: PMVK (105822002).
6) (R)-5-Diphosphomevalonate <=> Isopentenyl diphosphate. ATP + (R)-5-Diphosphomevalonate <=> ADP + Orthophosphate + Isopentenyl diphosphate + CO2 (R01121, EC 4.1.1.33). Catalysed by diphosphomevalonate decarboxylase: MVD (105821045).
7) Isopentenyl diphosphate <=> Dimethylallyl diphosphate (R01123, EC 5.3.3.2). Catalysed by isopentenyl-diphosphate Delta-isomerase: IDI1 (105826923).

## C10-C20 isoprenoid biosynthesis, non-plant eukaryotes (module M00367, complete in this genome)
1) Dimethylallyl diphosphate + Isopentenyl diphosphate <=> Geranyl diphosphate. Dimethylallyl diphosphate + Isopentenyl diphosphate <=> Diphosphate + Geranyl diphosphate (R01658, EC 2.5.1.1). Catalysed by farnesyl diphosphate synthase: FDPS (105821869); geranylgeranyl diphosphate synthase, type III: GGPS1 (105823185).
2) Geranyl diphosphate + Isopentenyl diphosphate <=> trans,trans-Farnesyl diphosphate. Geranyl diphosphate + Isopentenyl diphosphate <=> Diphosphate + trans,trans-Farnesyl diphosphate (R02003, EC 2.5.1.10). Catalysed by farnesyl diphosphate synthase: FDPS; geranylgeranyl diphosphate synthase, type III: GGPS1.
3) trans,trans-Farnesyl diphosphate + Isopentenyl diphosphate <=> Geranylgeranyl diphosphate. trans,trans-Farnesyl diphosphate + Isopentenyl diphosphate <=> Diphosphate + Geranylgeranyl diphosphate (R02061, EC 2.5.1.29). Catalysed by geranylgeranyl diphosphate synthase, type III: GGPS1.

## Ergocalciferol biosynthesis, FPP => ergosterol/ergocalciferol (module M00102, partly present)
1) trans,trans-Farnesyl diphosphate <=> Presqualene diphosphate. 2 trans,trans-Farnesyl diphosphate <=> Diphosphate + Presqualene diphosphate (R00702, EC 2.5.1.21). Catalysed by farnesyl-diphosphate farnesyltransferase: FDFT1 (105811638).
2) Presqualene diphosphate <=> Squalene. Presqualene diphosphate + NADPH + H+ <=> Diphosphate + Squalene + NADP+ (R02872, EC 2.5.1.21). Catalysed by farnesyl-diphosphate farnesyltransferase: FDFT1.
3) Squalene <=> (S)-2,3-Epoxysqualene. Squalene + Oxygen + [Reduced NADPH---hemoprotein reductase] <=> (S)-2,3-Epoxysqualene + [Oxidized NADPH---hemoprotein reductase] + H2O (R02874, EC 1.14.14.17). Catalysed by squalene monooxygenase: SQLE (105823589).
4) (S)-2,3-Epoxysqualene <=> Lanosterol (R03199, EC 5.4.99.7). Catalysed by lanosterol synthase: LSS (105817078).
5) Lanosterol <=> 4,4-Dimethyl-5alpha-cholesta-8,14,24-trien-3beta-ol. Lanosterol + 3 [Reduced NADPH---hemoprotein reductase] + 3 Oxygen <=> 4,4-Dimethyl-5alpha-cholesta-8,14,24-trien-3beta-ol + Formate + 3 [Oxidized NADPH---hemoprotein reductase] + 4 H2O (R05640, EC 1.14.14.154). Catalysed by sterol 14alpha-demethylase: CYP51A1 (105820124).
6) 4,4-Dimethyl-5alpha-cholesta-8,14,24-trien-3beta-ol <=> 14-Demethyllanosterol. 14-Demethyllanosterol + NADP+ <=> 4,4-Dimethyl-5alpha-cholesta-8,14,24-trien-3beta-ol + NADPH + H+ (R05639, EC 1.3.1.70). Catalysed by Delta14-sterol reductase: TM7SF2 (105827342); Delta14-sterol reductase (lamin-B receptor): LBR (105810144).
7) 14-Demethyllanosterol <=> 4alpha-Methylzymosterol-4-carboxylate. Reaction R07509. No gene is listed for this step.
8) 4alpha-Methylzymosterol-4-carboxylate <=> 3-Keto-4-methylzymosterol. 4alpha-Methylzymosterol-4-carboxylate + NADP+ <=> 3-Keto-4-methylzymosterol + NADPH + H+ + CO2 (R07494, EC 1.1.1.170). Catalysed by sterol-4alpha-carboxylate 3-dehydrogenase (decarboxylating): NSDHL (105822899).
9) 3-Keto-4-methylzymosterol <=> 4alpha-Methylzymosterol. 3-Keto-4-methylzymosterol + NADPH + H+ <=> 4alpha-Methylzymosterol + NADP+ (R07495, EC 1.1.1.270). Catalysed by 17beta-estradiol 17-dehydrogenase / 3beta-hydroxysteroid 3-dehydrogenase: HSD17B7 (105806403).
10) 4alpha-Methylzymosterol <=> 4alpha-Carboxy-5alpha-cholesta-8,24-dien-3beta-ol. Reaction R12403. No gene is listed for this step.
11) 4alpha-Carboxy-5alpha-cholesta-8,24-dien-3beta-ol <=> Zymosterone. 4alpha-Carboxy-5alpha-cholesta-8,24-dien-3beta-ol + NADP+ <=> Zymosterone + NADPH + H+ + CO2 (R12404, EC 1.1.1.170). Catalysed by sterol-4alpha-carboxylate 3-dehydrogenase (decarboxylating): NSDHL.
12) Zymosterone <=> Zymosterol. Zymosterone + NADPH + H+ <=> Zymosterol + NADP+ (R12405, EC 1.1.1.270). Catalysed by 17beta-estradiol 17-dehydrogenase / 3beta-hydroxysteroid 3-dehydrogenase: HSD17B7.
13) Zymosterol <=> Fecosterol. Reaction R04427. No gene is listed for this step.
14) Fecosterol => Episterol. Reaction R07497. No gene is listed for this step.
15) Episterol <=> 5-Dehydroepisterol. Episterol + 2 Ferrocytochrome b5 + Oxygen + 2 H+ <=> 5-Dehydroepisterol + 2 Ferricytochrome b5 + 2 H2O (R07491, EC 1.14.19.20). Catalysed by Delta7-sterol 5-desaturase: SC5D (105810866).
16) 5-Dehydroepisterol <=> Ergosta-5,7,22,24(28)-tetraen-3beta-ol. Reaction R07506. No gene is listed for this step.
17) Ergosta-5,7,22,24(28)-tetraen-3beta-ol <=> Ergosterol. Reaction R05641. No gene is listed for this step.
18) Ergosterol => Vitamin D2. Ergosterol + hn <=> Vitamin D2 (R03677). Non-enzymatic.

## Photorespiration (module M00532, partly present)
1) D-Ribulose 1,5-bisphosphate <=> 2-Phosphoglycolate + 3-Phospho-D-glycerate. Reaction R03140. No gene is listed for this step.
2) 2-Phosphoglycolate <=> Glycolate. 2-Phosphoglycolate + H2O <=> Glycolate + Orthophosphate (R01334, EC 3.1.3.18). Catalysed by phosphoglycolate phosphatase: PGP (105813067).
3) Glycolate + Oxygen <=> Glyoxylate + Hydrogen peroxide (R00475, EC 1.1.3.15). Catalysed by (S)-2-hydroxy-acid oxidase: HAO1 (105806168), HAO2 (105809634).
4) Hydrogen peroxide <=> Oxygen. 2 Hydrogen peroxide <=> Oxygen + 2 H2O (R00009, EC 1.11.1.6). Catalysed by catalase: CAT (105814601).
5) From the product of step 3: Glyoxylate + L-Glutamate <=> 2-Oxoglutarate + Glycine. Glycine + 2-Oxoglutarate <=> Glyoxylate + L-Glutamate (R00372, EC 2.6.1.44). Catalysed by alanine-glyoxylate transaminase / (R)-3-amino-2-methylpropionate-pyruvate transaminase: AGXT2 (105807191); alanine-glyoxylate transaminase / serine-glyoxylate transaminase / serine-pyruvate transaminase: AGXT (105824830).
Alternative to step 5: Glyoxylate => Glycine. L-Alanine + Glyoxylate <=> Pyruvate + Glycine (R00369, EC 2.6.1.44). Catalysed by alanine-glyoxylate transaminase / (R)-3-amino-2-methylpropionate-pyruvate transaminase: AGXT2; alanine-glyoxylate transaminase / serine-glyoxylate transaminase / serine-pyruvate transaminase: AGXT.
6) Glycine <=> L-Serine. 5,10-Methylenetetrahydrofolate + Glycine + H2O <=> Tetrahydrofolate + L-Serine (R00945, EC 2.1.2.1). Catalysed by glycine hydroxymethyltransferase: SHMT2 (105816534), SHMT1 (105826963).
7) L-Serine + Glyoxylate <=> Hydroxypyruvate + Glycine (R00588, EC 2.6.1.45). Catalysed by alanine-glyoxylate transaminase / serine-glyoxylate transaminase / serine-pyruvate transaminase: AGXT.
8) Hydroxypyruvate <=> D-Glycerate. D-Glycerate + NAD+ <=> Hydroxypyruvate + NADH + H+ (R01388, EC 1.1.1.81). Catalysed by glyoxylate/hydroxypyruvate reductase: GRHPR (105820234). Alternatively: D-Glycerate + NADP+ <=> Hydroxypyruvate + NADPH + H+ (R01392, EC 1.1.1.79, 1.1.1.81). Catalysed by glyoxylate/hydroxypyruvate reductase: GRHPR.
9) D-Glycerate <=> 3-Phospho-D-glycerate. Reaction R01514. No gene is listed for this step.
10) From the product of step 7: Glycine <=> Ammonia. Glycine + Tetrahydrofolate + NAD+ <=> 5,10-Methylenetetrahydrofolate + Ammonia + CO2 + NADH + H+ (R01221, EC 1.4.1.27). Catalysed by glycine cleavage system P protein (glycine dehydrogenase): GLDC (105812850); dihydrolipoyl dehydrogenase: DLD (105815193); glycine cleavage system T protein (aminomethyltransferase): AMT (105819540); glycine cleavage system H protein: 105812774, GCSH (105813458), 105815865.

## Ornithine-ammonia cycle (module M00978, partly present)
1) Ammonia <=> L-Glutamine. ATP + L-Glutamate + Ammonia <=> ADP + Orthophosphate + L-Glutamine (R00253, EC 6.3.1.2). Catalysed by glutamine synthetase: GLUL (105806788).
2) L-Glutamine <=> Carbamoyl phosphate. 2 ATP + L-Glutamine + HCO3- + H2O <=> 2 ADP + Orthophosphate + L-Glutamate + Carbamoyl phosphate (R00575, EC 6.3.5.5). Catalysed by carbamoyl-phosphate synthase / aspartate carbamoyltransferase / dihydroorotase: CAD (105816938).
3) Carbamoyl phosphate <=> L-Citrulline. Carbamoyl phosphate + L-Ornithine <=> Orthophosphate + L-Citrulline (R01398, EC 2.1.3.3). Catalysed by ornithine carbamoyltransferase: OTC (105808436).
4) L-Citrulline <=> N-(L-Arginino)succinate. ATP + L-Citrulline + L-Aspartate <=> AMP + Diphosphate + N-(L-Arginino)succinate (R01954, EC 6.3.4.5). Catalysed by argininosuccinate synthase: ASS1 (105806567).
5) N-(L-Arginino)succinate <=> L-Arginine. N-(L-Arginino)succinate <=> Fumarate + L-Arginine (R01086, EC 4.3.2.1). Catalysed by argininosuccinate lyase: 105807060, 105807061.
6) L-Arginine <=> CO2 + Ammonia. Reaction R13308. No gene is listed for this step.

## Glyoxylate cycle (module M00012, partly present)
1) Acetyl-CoA + Oxaloacetate <=> Citrate. Citrate + CoA <=> Acetyl-CoA + H2O + Oxaloacetate (R00351, EC 2.3.3.1). Catalysed by citrate synthase: 105815339, CS (105817021).
2) Citrate <=> cis-Aconitate. Citrate <=> cis-Aconitate + H2O (R01325, EC 4.2.1.3). Catalysed by aconitate hydratase: ACO2 (105805250), ACO1 (105820250).
3) cis-Aconitate <=> Isocitrate. Isocitrate <=> cis-Aconitate + H2O (R01900, EC 4.2.1.3). Catalysed by aconitate hydratase: ACO2, ACO1.
4) Isocitrate <=> Glyoxylate. Reaction R00479. No gene is listed for this step.
5) Acetyl-CoA + Glyoxylate => (S)-Malate. Reaction R00472 or R00473 then R10612. No gene is listed for this step.
6) (S)-Malate <=> Oxaloacetate. (S)-Malate + NAD+ <=> Oxaloacetate + NADH + H+ (R00342, EC 1.1.1.37). Catalysed by malate dehydrogenase: MDH1 (105806137); malate dehydrogenase: MDH2 (105807027).

## Further reactions
Obtusifoliol <=> 4alpha-Methyl-5alpha-ergosta-8,14,24(28)-trien-3beta-ol. Obtusifoliol + 3 [Reduced NADPH---hemoprotein reductase] + 3 Oxygen <=> 4alpha-Methyl-5alpha-ergosta-8,14,24(28)-trien-3beta-ol + Formate + 3 [Oxidized NADPH---hemoprotein reductase] + 4 H2O (R05731, EC 1.14.14.154). Catalysed by sterol 14alpha-demethylase: CYP51A1.
4alpha-Methyl-5alpha-ergosta-8,14,24(28)-trien-3beta-ol <=> 4alpha-Methylfecosterol. 4alpha-Methyl-5alpha-ergosta-8,14,24(28)-trien-3beta-ol + NADPH + H+ <=> 4alpha-Methylfecosterol + NADP+ (R07483, EC 1.3.1.70). Catalysed by Delta14-sterol reductase: TM7SF2.
4alpha-Methylfecosterol <=> 24-Methylenelophenol (R07484, EC 5.3.3.5). Catalysed by cholestenol Delta-isomerase: EBP (105816787).
Delta7-Avenasterol <=> 5-Dehydroavenasterol. Delta7-Avenasterol + 2 Ferrocytochrome b5 + Oxygen + 2 H+ <=> 5-Dehydroavenasterol + 2 Ferricytochrome b5 + 2 H2O (R07486, EC 1.14.19.20). Catalysed by Delta7-sterol 5-desaturase: SC5D.
5-Dehydroavenasterol <=> Isofucosterol (R07487, EC 1.3.1.21). Catalysed by 7-dehydrocholesterol reductase: DHCR7 (105827418).
Isofucosterol <=> beta-Sitosterol. Isofucosterol + NADPH + H+ <=> beta-Sitosterol + NADP+ (R07488, EC 1.3.1.-). Catalysed by Delta24-sterol reductase: DHCR24 (105806346).
5-Dehydroepisterol <=> 24-Methylenecholesterol (R07492, EC 1.3.1.21). Catalysed by 7-dehydrocholesterol reductase: DHCR7.
24-Methylenecholesterol <=> Campesterol. 24-Methylenecholesterol + NADPH + H+ <=> Campesterol + NADP+ (R07493, EC 1.3.1.-). Catalysed by Delta24-sterol reductase: DHCR24.
OPC8-CoA <=> trans-2-Enoyl-OPC8-CoA. OPC8-CoA + FAD <=> trans-2-Enoyl-OPC8-CoA + FADH2 (R07888, EC 1.3.3.6). Catalysed by acyl-CoA oxidase: ACOX3 (105818917), ACOX1 (105824705).
3-Oxo-OPC8-CoA <=> OPC6-CoA. OPC6-CoA + Acetyl-CoA <=> CoA + 3-Oxo-OPC8-CoA (R07891, EC 2.3.1.16). Catalysed by acetyl-CoA acyltransferase 1: ACAA1.
OPC6-CoA <=> trans-2-Enoyl-OPC6-CoA. OPC6-CoA + FAD <=> trans-2-Enoyl-OPC6-CoA + FADH2 (R07892, EC 1.3.3.6). Catalysed by acyl-CoA oxidase: ACOX3, ACOX1.
3-Oxo-OPC6-CoA <=> OPC4-CoA. OPC4-CoA + Acetyl-CoA <=> CoA + 3-Oxo-OPC6-CoA (R07895, EC 2.3.1.16). Catalysed by acetyl-CoA acyltransferase 1: ACAA1.
OPC4-CoA <=> trans-2-Enoyl-OPC4-CoA. OPC4-CoA + FAD <=> trans-2-Enoyl-OPC4-CoA + FADH2 (R07896, EC 1.3.3.6). Catalysed by acyl-CoA oxidase: ACOX3, ACOX1.
3-Oxo-OPC4-CoA <=> (+)-7-Isojasmonic acid CoA. (+)-7-Isojasmonic acid CoA + Acetyl-CoA <=> CoA + 3-Oxo-OPC4-CoA (R07899, EC 2.3.1.16). Catalysed by acetyl-CoA acyltransferase 1: ACAA1.
3-Methyl-2-oxobutanoic acid <=> L-Valine. L-Valine + 2-Oxoglutarate <=> 3-Methyl-2-oxobutanoic acid + L-Glutamate (R01214, EC 2.6.1.42). Catalysed by branched-chain amino acid aminotransferase: BCAT1 (105807549), BCAT2 (105809411).
(S)-3-Methyl-2-oxopentanoic acid <=> L-Isoleucine. L-Isoleucine + 2-Oxoglutarate <=> (S)-3-Methyl-2-oxopentanoic acid + L-Glutamate (R02199, EC 2.6.1.42). Catalysed by branched-chain amino acid aminotransferase: BCAT1, BCAT2.
L-Glutamate <=> L-Glutamyl-tRNA(Glu). tRNA(Glu) + L-Glutamate + ATP <=> L-Glutamyl-tRNA(Glu) + Diphosphate + AMP (R05578, EC 6.1.1.17). Catalysed by glutamyl-tRNA synthetase: EARS2 (105810925); bifunctional glutamyl/prolyl-tRNA synthetase: EPRS1 (105814622).
Riboflavin <=> FMN. ATP + Riboflavin <=> ADP + FMN (R00549, EC 2.7.1.26). Catalysed by riboflavin kinase: 105815499.
FMN <=> FAD. ATP + FMN <=> Diphosphate + FAD (R00161, EC 2.7.7.2). Catalysed by FAD synthetase: FLAD1 (105821874).
4-Hydroxybenzoate + all-trans-Polyprenyl diphosphate <=> 4-Hydroxy-3-polyprenylbenzoate. all-trans-Polyprenyl diphosphate + 4-Hydroxybenzoate <=> 4-Hydroxy-3-polyprenylbenzoate + Diphosphate (R05000, EC 2.5.1.39). Catalysed by 4-hydroxybenzoate polyprenyltransferase: COQ2 (105812666).
2-Methoxy-6-all-trans-polyprenyl-1,4-benzoquinol <=> 5-Methoxy-2-methyl-3-(all-trans-polyprenyl)benzene-1,4-diol. S-Adenosyl-L-methionine + 2-Methoxy-6-all-trans-polyprenyl-1,4-benzoquinol <=> S-Adenosyl-L-homocysteine + 5-Methoxy-2-methyl-3-(all-trans-polyprenyl)benzene-1,4-diol (R09737, EC 2.1.1.201). Catalysed by 2-methoxy-6-polyprenyl-1,4-benzoquinol methylase: COQ5 (105815058).
5-Methoxy-2-methyl-3-(all-trans-polyprenyl)benzene-1,4-diol <=> 3-Demethylubiquinol. 5-Methoxy-2-methyl-3-(all-trans-polyprenyl)benzene-1,4-diol + Reduced acceptor + Oxygen <=> 3-Demethylubiquinol + Acceptor + H2O (R12067, EC 1.14.99.60). Catalysed by 3-demethoxyubiquinol 3-hydroxylase: COQ7 (105812990).
D-Fructose 6-phosphate <=> D-Mannose 6-phosphate. D-Mannose 6-phosphate <=> D-Fructose 6-phosphate (R00772, EC 5.3.1.8). Catalysed by mannose-6-phosphate isomerase: MPI (105807269).
D-Mannose 6-phosphate <=> D-Mannose 1-phosphate (R01818, EC 5.4.2.8). Catalysed by phosphomannomutase: PMM1 (105805229), PMM2 (105813074).
D-Mannose 1-phosphate <=> GDP-mannose. GTP + D-Mannose 1-phosphate <=> Diphosphate + GDP-mannose (R00885, EC 2.7.7.13). Catalysed by mannose-1-phosphate guanylyltransferase: GMPPA (105808802), GMPPB (105823928).
L-Galactose <=> L-Galactono-1,4-lactone. L-Galactose + NAD+ <=> L-Galactono-1,4-lactone + NADH + H+ (R07675, EC 1.1.1.122). Catalysed by D-threo-aldose 1-dehydrogenase: HSD17B14 (105809412).
L-Methionine <=> S-Adenosyl-L-methionine. Orthophosphate + Diphosphate + S-Adenosyl-L-methionine <=> ATP + L-Methionine + H2O (R00177, EC 2.5.1.6). Catalysed by S-adenosylmethionine synthetase: MAT2B (105810084), MAT2A (105810270), MAT1A (105825497).
L-Tryptophan <=> Tryptamine. L-Tryptophan <=> Tryptamine + CO2 (R00685, EC 4.1.1.105, 4.1.1.28). Catalysed by aromatic-L-amino-acid/L-tryptophan decarboxylase: DDC (105815472).
Amylose <=> Starch (R02110, EC 2.4.1.18). Catalysed by 1,4-alpha-glucan branching enzyme: GBE1 (105810714).
L-Aspartate <=> beta-Alanine. L-Aspartate <=> beta-Alanine + CO2 (R00489, EC 4.1.1.11, 4.1.1.15). Catalysed by glutamate decarboxylase: GAD1 (105815588), GAD2 (105818759); sulfinoalanine decarboxylase / aspartate 1-decarboxylase: GADL1 (105810541), CSAD (105818485).
dTDP-glucose <=> dTDP-4-oxo-6-deoxy-D-glucose. dTDP-glucose <=> dTDP-4-oxo-6-deoxy-D-glucose + H2O (R06513, EC 4.2.1.46). Catalysed by dTDP-glucose 4,6-dehydratase: TGDS (105812772).
Phenylpyruvate <=> L-Phenylalanine. L-Phenylalanine + 2-Oxoglutarate <=> Phenylpyruvate + L-Glutamate (R00694, EC 2.6.1.1, 2.6.1.5). Catalysed by tyrosine aminotransferase: TAT (105823423); aspartate aminotransferase, cytoplasmic: GOT1L1 (105815845), GOT1 (105824306); aspartate aminotransferase, mitochondrial: GOT2 (105813200).
24-Methylenecholesterol <=> 24-epi-Campesterol. 24-Methylenecholesterol + NADPH + H+ <=> 24-epi-Campesterol + NADP+ (R11096, EC 1.3.1.-). Catalysed by Delta24-sterol reductase: DHCR24.
trans,trans-Farnesyl diphosphate <=> ditrans,polycis-Polyprenyl diphosphate. trans,trans-Farnesyl diphosphate + n Isopentenyl diphosphate <=> ditrans,polycis-Polyprenyl diphosphate + n Diphosphate (R05556, EC 2.5.1.87). Catalysed by ditrans,polycis-polyprenyl diphosphate synthase: DHDDS (105811654); dehydrodolichyl diphosphate syntase complex subunit NUS1: NUS1 (105815029).
trans,trans-Farnesyl diphosphate <=> all-trans-Decaprenyl diphosphate. trans,trans-Farnesyl diphosphate + 7 Isopentenyl diphosphate <=> all-trans-Decaprenyl diphosphate + 7 Diphosphate (R09249, EC 2.5.1.91). Catalysed by decaprenyl-diphosphate synthase subunit 1: PDSS1 (105818781); decaprenyl-diphosphate synthase subunit 2: PDSS2 (105815948).
trans,trans-Farnesyl diphosphate <=> S-Farnesyl protein. trans,trans-Farnesyl diphosphate + Protein-cysteine <=> S-Farnesyl protein + Diphosphate (R09844, EC 2.5.1.58). Catalysed by protein farnesyltransferase subunit beta: FNTB (105819849); protein farnesyltransferase/geranylgeranyltransferase type-1 subunit alpha: FNTA (105819668).
S-Farnesyl protein <=> Protein C-terminal S-farnesyl-L-cysteine. S-Farnesyl protein + H2O <=> Protein C-terminal S-farnesyl-L-cysteine + Peptide (R09845, EC 3.4.24.84). Catalysed by STE24 endopeptidase: ZMPSTE24 (105812345); intramembrane prenyl-peptidase: RCE1 (105827257).
Protein C-terminal S-farnesyl-L-cysteine <=> Protein C-terminal S-farnesyl-L-cysteine methyl ester. S-Adenosyl-L-methionine + Protein C-terminal S-farnesyl-L-cysteine <=> S-Adenosyl-L-homocysteine + Protein C-terminal S-farnesyl-L-cysteine methyl ester (R04496, EC 2.1.1.100). Catalysed by protein-S-isoprenylcysteine O-methyltransferase: ICMT (105824935).
Farnesylcysteine <=> 2-trans,6-trans-Farnesal. Farnesylcysteine + Oxygen + H2O <=> 2-trans,6-trans-Farnesal + L-Cysteine + Hydrogen peroxide (R09562, EC 1.8.3.5, 1.8.3.6). Catalysed by prenylcysteine oxidase / farnesylcysteine lyase: 105812050, PCYOX1 (105812052), PCYOX1L (105821544).
Lanosterol <=> 4,4-Dimethyl-5alpha-cholesta-8,14,24-trien-3beta-ol. Lanosterol + 6 Reduced ferredoxin + 6 H+ + 3 Oxygen <=> 4,4-Dimethyl-5alpha-cholesta-8,14,24-trien-3beta-ol + Formate + 6 Oxidized ferredoxin + 4 H2O (R12323, EC 1.14.15.36). Catalysed by sterol 14alpha-demethylase: CYP51A1.
Zymosterol <=> 5alpha-Cholest-8-en-3beta-ol. Zymosterol + NADPH + H+ <=> 5alpha-Cholest-8-en-3beta-ol + NADP+ (R07498, EC 1.3.1.72). Catalysed by Delta24-sterol reductase: DHCR24.
Acyl-carrier protein + Malonyl-CoA <=> Malonyl-[acyl-carrier protein]. Malonyl-CoA + Acyl-carrier protein <=> CoA + Malonyl-[acyl-carrier protein] (R01626, EC 2.3.1.39). Catalysed by [acyl-carrier-protein] S-malonyltransferase: MCAT (105805145).
Acetyl-CoA + Oxaloacetate <=> Citrate. ATP + Citrate + CoA <=> ADP + Orthophosphate + Acetyl-CoA + Oxaloacetate (R00352, EC 2.3.3.8). Catalysed by ATP citrate (pro-S)-lyase: ACLY (105820257).
Acetyl-CoA <=> Malonyl-CoA. ATP + Acetyl-CoA + HCO3- <=> ADP + Orthophosphate + Malonyl-CoA (R00742, EC 6.4.1.2). Catalysed by acetyl-CoA carboxylase / biotin carboxylase 2: ACACB (105815036); acetyl-CoA carboxylase / biotin carboxylase 1: ACACA (105813836).
Acetaldehyde <=> Acetate. Acetaldehyde + NAD+ + H2O <=> Acetate + NADH + H+ (R00710, EC 1.2.1.3). Catalysed by aldehyde dehydrogenase (NAD+): ALDH1B1 (105805413), ALDH3A2 (105816104), ALDH2 (105825631); aldehyde dehydrogenase family 9 member A1: ALDH9A1 (105806446); aldehyde dehydrogenase family 7 member A1: ALDH7A1 (105826344).
Acetate <=> Acetyl-CoA. ATP + Acetate + CoA <=> AMP + Diphosphate + Acetyl-CoA (R00235, EC 6.2.1.1). Catalysed by acetyl-CoA synthetase: ACSS2 (105804908), ACSS1 (105818922).
Propanoyl-CoA + Acetyl-CoA <=> 2-Methylacetoacetyl-CoA. Propanoyl-CoA + Acetyl-CoA <=> CoA + 2-Methylacetoacetyl-CoA (R00927, EC 2.3.1.16). Catalysed by acetyl-CoA acyltransferase 2: ACAA2; acetyl-CoA acyltransferase: HADHB; acetyl-CoA acyltransferase 1: ACAA1.
Acetaldehyde <=> Acetate. Acetaldehyde + NADP+ + H2O <=> Acetate + NADPH + H+ (R00711, EC 1.2.1.5). Catalysed by aldehyde dehydrogenase (NAD(P)+): ALDH3A1 (105816079), 105827368, ALDH3B1 (105827414).
Very-long-chain acyl-CoA + Malonyl-CoA <=> Very-long-chain 3-oxoacyl-CoA. Very-long-chain acyl-CoA + Malonyl-CoA <=> Very-long-chain 3-oxoacyl-CoA + CO2 + CoA (R10825, EC 2.3.1.199). Catalysed by elongation of very long chain fatty acids protein 6: ELOVL6 (105818949); elongation of very long chain fatty acids protein 2: ELOVL2 (105823063); elongation of very long chain fatty acids protein 5: ELOVL5 (105813801); elongation of very long chain fatty acids protein 1: ELOVL1 (105814101); elongation of very long chain fatty acids protein 3: ELOVL3 (105824292); elongation of very long chain fatty acids protein 4: ELOVL4 (105811768); elongation of very long chain fatty acids protein 7: ELOVL7 (105826565).
Malonyl-CoA <=> Dodecanoyl-[acyl-carrier protein]. Malonyl-CoA + Acetyl-CoA <=> Dodecanoyl-[acyl-carrier protein] (R11671). Catalysed by [acyl-carrier-protein] S-malonyltransferase: MCAT.
4-Hydroxybenzoate + all-trans-Nonaprenyl diphosphate <=> 3-Nonaprenyl-4-hydroxybenzoate. all-trans-Nonaprenyl diphosphate + 4-Hydroxybenzoate <=> Diphosphate + 3-Nonaprenyl-4-hydroxybenzoate (R07273, EC 2.5.1.39). Catalysed by 4-hydroxybenzoate polyprenyltransferase: COQ2.
(9Z,12Z,15Z)-Octadecatrienoic acid <=> Stearidonic acid. (9Z,12Z,15Z)-Octadecatrienoic acid + Reduced acceptor + Oxygen <=> Stearidonic acid + Acceptor + 2 H2O (R07861, EC 1.14.19.-). Catalysed by acyl-CoA 6-desaturase (Delta-6 desaturase): FADS2 (105825053).
L-Aspartate <=> Oxaloacetate. L-Aspartate + 2-Oxoglutarate <=> Oxaloacetate + L-Glutamate (R00355, EC 2.6.1.1). Catalysed by aspartate aminotransferase, cytoplasmic: GOT1L1, GOT1; aspartate aminotransferase, mitochondrial: GOT2.
Pyruvate <=> Phosphoenolpyruvate. ATP + Pyruvate <=> ADP + Phosphoenolpyruvate (R00200, EC 2.7.1.40). Catalysed by pyruvate kinase: PKM (105807246); pyruvate kinase isozymes R/L: PKLR (105821897).
Pyruvate <=> Acetyl-CoA. Pyruvate + CoA + NAD+ <=> Acetyl-CoA + CO2 + NADH + H+ (R00209, EC 1.2.1.104). Catalysed by pyruvate dehydrogenase E1 component subunit alpha: PDHA2 (105812678), PDHA1 (105816316); pyruvate dehydrogenase E1 component subunit beta: PDHB (105826852); dihydrolipoyl dehydrogenase: DLD; pyruvate dehydrogenase E2 component (dihydrolipoyllysine-residue acetyltransferase): DLAT (105822196).
